One subsystem of EMBL GEMs Cupriavidus metallidurans CH34, a genome-scale metabolic model of Cupriavidus metallidurans CH34: 42 reactions and 35 genes.
The model file names no subsystems; reactions are grouped by the subsystem or pathway that their identifiers have in BiGG, VMH, KEGG or MetaCyc, so a group may be only a fragment of its pathway.

reaction | equation | compartment | EC | gene rule | PMID
3-deoxy -D-manno-octulosonic -acid 8-phosphate synthase | D-Arabinose 5-phosphate + H2O + Phosphoenolpyruvate -> 3-Deoxy-D-manno-octulosonate 8-phosphate + Phosphate | cytosol | 2.5.1.55 | WP_011515845.1 or WP_011520134.1 | -
3-deoxy-manno-octulosonate-8-phosphatase | H2O + 3-Deoxy-D-manno-octulosonate 8-phosphate -> 3-Deoxy-D-manno-2-octulosonate + Phosphate | cytosol | 3.1.3.45 | - | -
3-deoxy-manno-octulosonate cytidylyltransferase | CTP + 3-Deoxy-D-manno-2-octulosonate -> CMP-3-deoxy-D-manno-octulosonate + Diphosphate | cytosol | 2.7.7.38 | WP_011515395.1 or WP_011520135.1 | -
3-deoxy-D-manno-octulosonic acid transferase | CMP-3-deoxy-D-manno-octulosonate + 2,3,2'3'-Tetrakis(beta-hydroxymyristoyl)-D-glucosaminyl-1,6-beta-D-glucosamine 1,4'-bisphosphate -> CMP + H+ + KDO-lipid IV(A) | cytosol | 2.4.99.12 | WP_011517286.1 | -
3-deoxy-D-manno-octulosonic acid transferase | CMP-3-deoxy-D-manno-octulosonate + KDO-lipid IV(A) -> CMP + H+ + KDO(2)-lipid IV(A) | cytosol | 2.4.99.13 | WP_011517286.1 | -
Endotoxin Synthesis (lauroyl transferase) | Dodecanoyl-ACP (n-C12:0ACP) + KDO(2)-lipid IV(A) -> Acyl carrier protein + KDO(2)-lipid IV(A) with laurate | cytosol | 2.3.1.241 | WP_011515067.1 | -
UDP-N-acetylglucosamine acyltransferase | (R)-3-Hydroxytetradecanoyl-[acyl-carrier protein] + UDP-N-acetyl-D-glucosamine <-> Acyl carrier protein + UDP-3-O-(3-hydroxytetradecanoyl)-N-acetylglucosamine | cytosol | 2.3.1.129 | WP_011516196.1 or (acpP and WP_011516196.1) | -
UDP-3-O-acetylglucosamine deacetylase | H2O + UDP-3-O-(3-hydroxytetradecanoyl)-N-acetylglucosamine -> Acetate + UDP-3-O-(3-hydroxytetradecanoyl)-D-glucosamine | cytosol | 3.5.1.108 | lpxC | -
UDP-3-O-(3-hydroxymyristoyl)glucosamine acyltransferase | (R)-3-Hydroxytetradecanoyl-[acyl-carrier protein] + UDP-3-O-(3-hydroxytetradecanoyl)-D-glucosamine -> Acyl carrier protein + H+ + UDP-2,3-bis(3-hydroxytetradecanoyl)glucosamine | cytosol | 2.3.1.191 | WP_011516195.1 | -
Lipid A disaccaride synthase | 2,3-Bis(3-hydroxytetradecanoyl)-beta-D-glucosaminyl 1-phosphate + UDP-2,3-bis(3-hydroxytetradecanoyl)glucosamine -> H+ + Lipid A Disaccharide + UDP | cytosol | 2.4.1.182 | WP_011516197.1 | -
Tetraacyldisaccharide 4'kinase | ATP + Lipid A Disaccharide -> ADP + H+ + 2,3,2'3'-Tetrakis(beta-hydroxymyristoyl)-D-glucosaminyl-1,6-beta-D-glucosamine 1,4'-bisphosphate | cytosol | 2.7.1.130 | WP_011515396.1 | -
UDP-sugar hydrolase | H2O + UDP-2,3-bis(3-hydroxytetradecanoyl)glucosamine -> 2 H+ + 2,3-Bis(3-hydroxytetradecanoyl)-beta-D-glucosaminyl 1-phosphate + UMP | cytosol | 3.6.1.54 | WP_011515869.1 or WP_029308259.1 | -
Endotoxin Synthesis (myristoyl transferase) | KDO(2)-lipid IV(A) with laurate + Myristoyl-ACP (n-C14:0ACP) -> Acyl carrier protein + KDO(2)-lipid (A) | cytosol | 2.3.1.243 | - | -
Heptosyltransferase I (LPS core synthesis) | ADP-L-glycero-D-manno-heptose + KDO(2)-lipid (A) -> ADP + H+ + Heptosyl-kdo2-lipidA | cytosol | 2.4 | WP_011516931.1 or WP_085960493.1 | -
Heptosyltransferase II (LPS core synthesis) | ADP-L-glycero-D-manno-heptose + Heptosyl-kdo2-lipidA -> ADP + H+ + Heptosyl-heptosyl-kdo2-lipidA | cytosol | 2 | waaF | -
Glucosyltransferase (LPS core synthesis) (glucosyl-(1->4Hep1)-heptosyl-(1->3)-heptosyl-(1->5)-kdo2-lipidA) | Heptosyl-heptosyl-kdo2-lipidA + UDPglucose -> H+ + UDP + Glucosyl-heptosyl-heptosyl-kdo2-lipidA | cytosol | - | WP_011515597.1 | -
Heptosyltransferase (LPS core synthesis) (heptosyl-(1->3Hep2)-glucosyl-(1->4Hep1)-heptosyl-(1->3)-heptosyl-(1->5)-kdo2-lipidA) | ADP-L-glycero-D-manno-heptose + Glucosyl-heptosyl-heptosyl-kdo2-lipidA -> ADP + H+ + Heptosyl-glucosyl-heptosyl-heptosyl-kdo2-lipidA | cytosol | - | - | -
Geobacter metallireucens modelified lipid A transport via ABC system (periplasm) | ATP [cytosol] + H2O [cytosol] + Heptosyl-glucosyl-heptosyl-heptosyl-kdo2-lipidA [cytosol] -> ADP [cytosol] + H+ [cytosol] + Phosphate [cytosol] + Heptosyl-glucosyl-heptosyl-heptosyl-kdo2-lipidA [periplasm] | several | - | WP_029309855.1 | -
4-amino-4-deoxy-L-arabinotransferase (LPS lipid A modification, periplasmic face of membrane)) | Undecaprenyl phosphate-4-amino-4-deoxy-L-arabinose + Heptosyl-glucosyl-heptosyl-heptosyl-kdo2-lipidA -> Undecaprenyl phosphate + 4-Amino-4-deoxy-L-arabinose modified core oligosaccharide lipid A (G. metallireducens, variant 1) | periplasm | - | WP_011519032.1 | -
G. metallireducens core lipid A transport via ABC system (periplasm to extracellular) | ATP [cytosol] + H2O [cytosol] + 4-Amino-4-deoxy-L-arabinose modified core oligosaccharide lipid A (G. metallireducens, variant 1) [periplasm] -> ADP [cytosol] + H+ [cytosol] + Phosphate [cytosol] + 4-Amino-4-deoxy-L-arabinose modified core oligosaccharide lipid A (G. metallireducens, variant 1) [extracellular space] | several | - | - | -
Undecaprenyl phosphate transport (cytoplasm to periplasm) | Undecaprenyl phosphate [periplasm] -> Undecaprenyl phosphate [cytosol] | several | - | - | -
Galactosyltransferase LPS O antigen biosynthesis | Undecaprenyl phosphate + UDPgalactose -> UMP + Undecaprenyl-diphosphate-galactose | cytosol | - | - | -
Rhamnosyl transferase LPS O antigen biosynthesis | DTDP-L-rhamnose + Undecaprenyl-diphosphate-galactose -> DTDP + H+ + Undecaprenyl-diphosphate-galactose-rhamnose | cytosol | - | - | -
Mannosyl transferase LPS O antigen biosynthesis | GDP-D-mannose + Undecaprenyl-diphosphate-galactose-rhamnose -> GDP + H+ + Undecaprenyl-diphosphate-galactose-rhamnose-mannose | cytosol | - | - | -
Abequosyl transferase LPS O antigen biosynthesis | Undecaprenyl-diphosphate-galactose-rhamnose-mannose + CDP-abequose -> CDP + H+ + Undecaprenyl diphosphate galactose-rhamnose-mannose-abequose | cytosol | - | - | -
Undecaprenyl phosphate-L-Ara4FN transferase | Undecaprenyl phosphate + Uridine 5''-diphospho-{beta}-4-deoxy-4-formamido-L-arabinose -> Undecaprenyl phosphate-4-amino-4-formyl-L-arabinose + UDP | cytosol | - | NDB4MOL1_RS00180 or WP_011515513.1 or WP_011519033.1 | -
Undecaprenyl phosphate-L-Ara4FN formylase | H2O + Undecaprenyl phosphate-4-amino-4-formyl-L-arabinose -> Formate + Undecaprenyl phosphate-4-amino-4-deoxy-L-arabinose | cytosol | - | WP_011519036.1 | -
Transport (cytoplasm to periplasm) | Undecaprenyl phosphate-4-amino-4-deoxy-L-arabinose [cytosol] -> Undecaprenyl phosphate-4-amino-4-deoxy-L-arabinose [periplasm] | several | - | - | -
Lipid A transport via ABC system (periplasm) | ATP [cytosol] + H2O [cytosol] + KDO(2)-lipid (A) [cytosol] -> ADP [cytosol] + H+ [cytosol] + Phosphate [cytosol] + KDO(2)-lipid (A) [periplasm] | several | - | WP_029309855.1 or msbA | -
Lipid A transport via ABC system (periplasm to extracellular) | ATP [cytosol] + H2O [cytosol] + KDO(2)-lipid (A) [periplasm] -> ADP [cytosol] + H+ [cytosol] + Phosphate [cytosol] + KDO(2)-lipid (A) [extracellular space] | several | - | - | -
Endotoxin Synthesis (palmitoleoyl ACP) | Cis-hexadec-9-enoyl-[acyl-carrier protein] (n-C16:1) + KDO(2)-lipid IV(A) -> Acyl carrier protein + KDO(2)-lipid IV(A) with palmitoleoyl | cytosol | - | WP_011515067.1 or WP_011515068.1 | -
Endotoxin Synthesis (myristoyl transferase) | KDO(2)-lipid IV(A) with palmitoleoyl + Myristoyl-ACP (n-C14:0ACP) -> Acyl carrier protein + Cold adapted KDO(2)-lipid (A) | cytosol | - | - | -
Lipid (cold) A transport via ABC system (periplasm) | ATP [cytosol] + H2O [cytosol] + Cold adapted KDO(2)-lipid (A) [cytosol] -> ADP [cytosol] + H+ [cytosol] + Phosphate [cytosol] + Cold adapted KDO(2)-lipid (A) [periplasm] | several | - | msbA | -
Cold lipid A transport via vector (periplasm to extracellular) | Cold adapted KDO(2)-lipid (A) [periplasm] -> Cold adapted KDO(2)-lipid (A) [extracellular space] | several | - | - | -
Sedoheptulose 7-phosphate isomerase | Sedoheptulose 7-phosphate -> D-Glycero-D-manno-heptose 7-phosphate | cytosol | 5.3.1.28 | NDB4MOL1_RS10810 or WP_011515835.1 | -
D-glycero-D-manno-heptose 7-phosphate kinase | ATP + D-Glycero-D-manno-heptose 7-phosphate -> ADP + D-Glycero-D-manno-heptose 1,7-bisphosphate + H+ | cytosol | - | WP_011515000.1 or WP_011515574.1 or WP_011517199.1 | -
D-glycero-D-manno-heptose 1,7-bisphosphate phosphatase | D-Glycero-D-manno-heptose 1,7-bisphosphate + H2O -> D-Glycero-D-manno-heptose 1-phosphate + Phosphate | cytosol | - | - | -
D-glycero-D-manno-hepose 1-phosphate adenyltransferase | ATP + D-Glycero-D-manno-heptose 1-phosphate + H+ -> ADP-D-glycero-D-manno-heptose + Diphosphate | cytosol | 2.7.7.70 | WP_011515000.1 or WP_011515574.1 or WP_011517199.1 | -
ADP-D-glycero-D-manno-heptose epimerase | ADP-D-glycero-D-manno-heptose -> ADP-L-glycero-D-manno-heptose | cytosol | 5.1.3.20 | WP_011515575.1 | -
UDP-glucuronate C-4'' decarboxylase | NAD+ + UDP-D-glucuronate -> CO2 + NADH + UDP-4-keto-pyranose | cytosol | 1.1.1.305 | WP_011519034.1 or WP_011519035.1 | -
UDP-4''-ketopentose:UDP-4-amino-4-deoxy-L-arabinose aminotransferase | L-Glutamate + UDP-4-keto-pyranose <-> 2-Oxoglutarate + Uridine 5''-diphospho-{beta}-4-deoxy-4-amino-L-arabinose | cytosol | 2.6.1.87 | WP_008648543.1 | -
UDP-L-Ara4N formyltransferase | 10-Formyltetrahydrofolate + Uridine 5''-diphospho-{beta}-4-deoxy-4-amino-L-arabinose -> H+ + 5,6,7,8-Tetrahydrofolate + Uridine 5''-diphospho-{beta}-4-deoxy-4-formamido-L-arabinose | cytosol | 2.1.2.13 | WP_011519034.1 | -

Subsystem: Lipopolysaccharide Biosynthesis / Recycling